One subsystem of EMBL GEMs Peptoniphilus duerdenii ATCC BAA 1640, a genome-scale metabolic model of Peptoniphilus duerdenii ATCC BAA 1640: 5 reactions and 2 genes.
The model file names no subsystems; reactions are grouped by the subsystem or pathway that their identifiers have in BiGG, VMH, KEGG or MetaCyc, so a group may be only a fragment of its pathway.

reaction | equation | compartment | EC | gene rule | PMID
Hydroxymethylpyrimidine kinase (CTP) | 4-Amino-5-hydroxymethyl-2-methylpyrimidine + CTP => 4-Amino-2-methyl-5-phosphomethylpyrimidine + CDP + H+ | cytosol | - | WP_040551651.1 | -
Hydroxymethylpyrimidine kinase (UTP) | 4-Amino-5-hydroxymethyl-2-methylpyrimidine + UTP => 4-Amino-2-methyl-5-phosphomethylpyrimidine + H+ + UDP | cytosol | - | WP_040551651.1 | -
Hydroxymethylpyrimidine kinase (GTP) | 4-Amino-5-hydroxymethyl-2-methylpyrimidine + GTP => 4-Amino-2-methyl-5-phosphomethylpyrimidine + GDP + H+ | cytosol | - | WP_040551651.1 | -
2C-methyl-D-erythritol 2,4 cyclodiphosphate dehydratase | 2-C-methyl-D-erythritol 2,4-cyclodiphosphate + H+ + Ferredoxin (reduced form 4:2) => 1-hydroxy-2-methyl-2-(E)-butenyl 4-diphosphate + H2O + Ferredoxin (oxidized form 4:2) | cytosol | - | WP_008902049.1 | -
5,10-methylenetetrahydrofolate reductase (FADH2) | FADH2 + H+ + 5,10-Methylenetetrahydrofolate => 5-Methyltetrahydrofolate + FAD | cytosol | 1.7.99.5 | - | -

Subsystem: Vitamins and Cofactor Biosynthesis